One subsystem of SRR9205866.asm1 (Gibbons-Lab/2021_microbiome_course_data), a genome-scale metabolic model of an organism or community that the file does not name: 3 reactions and 4 genes.
The model file names no subsystems; reactions are grouped by the subsystem or pathway that their identifiers have in BiGG, VMH, KEGG or MetaCyc, so a group may be only a fragment of its pathway.

- 7,8-Dihydrofolate + H+ + Nicotinamide adenine dinucleotide - reduced => Nicotinamide adenine dinucleotide + 5,6,7,8-Tetrahydrofolate in the cytosol. Dihydrofolate reductase (NAD+) (EC 1.5.1.3), encoded by k141_59_250.
- S Aminomethyldihydrolipoylprotein CH6NS2X + 5,6,7,8-Tetrahydrofolate => Dihydrolipolprotein H2S2X + 5,10-Methylenetetrahydrofolate + Ammonium in the cytosol. Glycine cleavage complex (EC 2.1.2.10), encoded by k141_43_25 or (k141_43_25 and k141_79_45).
- N1-(5-Phospho-D-ribosyl)glycinamide + H2O + 5,10-Methenyltetrahydrofolate => N2-Formyl-N1-(5-phospho-D-ribosyl)glycinamide + 2 H+ + 5,6,7,8-Tetrahydrofolate in the cytosol. FGFT_1, encoded by k141_17_92.

Subsystem: One carbon pool by folate